Muricauda_eckloniae (AuReMe/HoloInteract): 5-aminoimidazole ribonucleotide biosynthesis I
Organism: an organism or community that the file does not name
5 reactions and 6 genes.
The model file names no subsystems; reactions are grouped by the subsystem or pathway that their identifiers have in BiGG, VMH, KEGG or MetaCyc, so a group may be only a fragment of its pathway.

- 5-phospho-α-D-ribose 1-diphosphate + L-glutamine + H2O => 5-phospho-β-D-ribosylamine + diphosphate + L-glutamate in the cytosol. 5-Phosphoribosylamine:pyrophosphate phosphoribosyltransferase, encoded by (BSI__Clin_U_DA1__k141_119494_146) or (BSI__Clin_U_DA1__k141_119494_35).
- 5-phospho-β-D-ribosylamine + ATP + glycine => H+ + ADP + phosphate + N1-(5-phospho-β-D-ribosyl)glycinamide in the cytosol. 5-Phospho-D-ribosylamine:glycine ligase (ADP-forming), encoded by BSI__Clin_U_DA1__k141_28650_45.
- an N10-formyltetrahydrofolate + N1-(5-phospho-β-D-ribosyl)glycinamide => a tetrahydrofolate + N2-formyl-N1-(5-phospho-β-D-ribosyl)glycinamide + H+ in the cytosol. 10-Formyltetrahydrofolate:5'-phosphoribosylglycinamide, encoded by BSI__Clin_U_DA1__k141_119494_143.
- ATP + N2-formyl-N1-(5-phospho-β-D-ribosyl)glycinamide + L-glutamine + H2O => H+ + L-glutamate + ADP + phosphate + 2-(formamido)-N1-(5-phospho-β-D-ribosyl)acetamidine in the cytosol. 5'-Phosphoribosylformylglycinamide:L-glutamine amido-ligase, encoded by BSI__Clin_U_DA1__k141_137024_363.
- ATP + 2-(formamido)-N1-(5-phospho-β-D-ribosyl)acetamidine => H+ + ADP + phosphate + 5-amino-1-(5-phospho-β-D-ribosyl)imidazole in the cytosol. 2-(Formamido)-N1-(5-phosphoribosyl)acetamidine cyclo-ligase, encoded by BSI__Clin_U_DA1__k141_137024_43.